# Cardiolipin Biosynthesis CL(20:2(11Z,14Z)/16:1(9Z)/20:2(11Z,14Z)/18:4(6Z,9Z,12Z,15Z)) (SMP0220910)

Organism: Homo sapiens
Category: Metabolite Pathway / Metabolic

## Reactions among these elements
1. Dihydroxyacetone phosphate + NADH => Glycerol 3-phosphate + NAD; catalysed by Glycerol-3-phosphate dehydrogenase [NAD(+)], cytoplasmic (GPD1)
2. Eicosadienoyl-CoA + Glycerol 3-phosphate => Coenzyme A + LysoPA(20:2(11Z,14Z)/0:0); catalysed by Glycerol-3-phosphate acyltransferase (GPAM)

## Proteins
Glycerol-3-phosphate dehydrogenase [NAD(+)], cytoplasmic (GPD1, P21695); 1-Acyl-sn-glycerol-3-phosphate acyltransferase epsilon (AGPAT5, Q9NUQ2); Phosphatidate cytidylyltransferase 2 (CDS2, O95674); CDP-diacylglycerol--glycerol-3-phosphate 3-phosphatidyltransferase, mitochondrial (PGS1, Q32NB8); Phosphatidylglycerophosphatase and protein-tyrosine phosphatase 1 (PTPMT1, Q8WUK0); Cardiolipin synthase (CRLS1, Q9UJA2); Glycerol-3-phosphate acyltransferase

## Genes in the diagram
GPAM

## Metabolites
Coenzyme A; Cytidine monophosphate; Cytidine triphosphate; Dihydroxyacetone phosphate; Eicosadienoyl-CoA; Glycerol 3-phosphate; Hydrogen Ion; LysoPA(20:2(11Z,14Z)/0:0); NAD; NADH; PA(20:2(11Z,14Z)/16:1(9Z)); Palmitoleyl-CoA; PG(16:0/16:0); Phosphate; Pyrophosphate; Water

## Summary
Cardiolipin (CL) is an important component of the inner mitochondrial membrane where it constitutes about 20% of the total lipid composition. It is essential for the optimal function of numerous enzymes that are involved in mitochondrial energy metabolism (Wikipedia). Cardiolipin biosynthesis occurs mainly in the mitochondria, but there also exists an alternative synthesis route for CDP-diacylglycerol that takes place in the endoplasmic reticulum. This second route may supplement this pathway. All membrane-localized enzymes are coloured dark green in the image. First, dihydroxyacetone phosphate (or glycerone phosphate) from glycolysis is used by the cytosolic enzyme glycerol-3-phosphate dehydrogenase [NAD(+)] to synthesize sn-glycerol 3-phosphate. Second, the mitochondrial outer membrane enzyme glycerol-3-phosphate acyltransferase esterifies an acyl-group to the sn-1 position of sn-glycerol 3-phosphate to form 1-acyl-sn-glycerol 3-phosphate (lysophosphatidic acid or LPA). Third, the enzyme 1-acyl-sn-glycerol-3-phosphate acyltransferase converts LPA into phosphatidic acid (PA or 1,2-diacyl-sn-glycerol 3-phosphate) by esterifying an acyl-group to the sn-2 position of the glycerol backbone. PA is then transferred to the inner mitochondrial membrane to continue cardiolipin synthesis. Fourth, magnesium-dependent phosphatidate cytidylyltransferase catalyzes the conversion of PA into CDP-diacylglycerol. Fifth, CDP-diacylglycerol--glycerol-3-phosphate 3-phosphatidyltransferase synthesizes phosphatidylglycerophosphate (PGP). Sixth, phosphatidylglycerophosphatase and protein-tyrosine phosphatase dephosphorylates PGP to form phosphatidylglycerol (PG). Last, cardiolipin synthase catalyzes the synthesis of cardiolipin by transferring a phosphatidyl group from a second CDP-diacylglycerol to PG. It requires a divalent metal cation cofactor.

## References
PMID 16678169, PMID 21173190, PMID 22409430, PMID 16460752, PMID 24549054, PMID 7772607, PMID 14702039, PMID 17974005